# Cardiolipin Biosynthesis CL(8:0/14:0/18:0/18:0) (SMP0230227)

Organism: Homo sapiens
Category: Metabolite Pathway / Metabolic

## Summary
Cardiolipin (CL) is an important component of the inner mitochondrial membrane where it constitutes about 20% of the total lipid composition. It is essential for the optimal function of numerous enzymes that are involved in mitochondrial energy metabolism (Wikipedia). Cardiolipin biosynthesis occurs mainly in the mitochondria, but there also exists an alternative synthesis route for CDP-diacylglycerol that takes place in the endoplasmic reticulum. This second route may supplement this pathway. All membrane-localized enzymes are coloured dark green in the image. First, dihydroxyacetone phosphate (or glycerone phosphate) from glycolysis is used by the cytosolic enzyme glycerol-3-phosphate dehydrogenase [NAD(+)] to synthesize sn-glycerol 3-phosphate. Second, the mitochondrial outer membrane enzyme glycerol-3-phosphate acyltransferase esterifies an acyl-group to the sn-1 position of sn-glycerol 3-phosphate to form 1-acyl-sn-glycerol 3-phosphate (lysophosphatidic acid or LPA). Third, the enzyme 1-acyl-sn-glycerol-3-phosphate acyltransferase converts LPA into phosphatidic acid (PA or 1,2-diacyl-sn-glycerol 3-phosphate) by esterifying an acyl-group to the sn-2 position of the glycerol backbone. PA is then transferred to the inner mitochondrial membrane to continue cardiolipin synthesis. Fourth, magnesium-dependent phosphatidate cytidylyltransferase catalyzes the conversion of PA into CDP-diacylglycerol. Fifth, CDP-diacylglycerol--glycerol-3-phosphate 3-phosphatidyltransferase synthesizes phosphatidylglycerophosphate (PGP). Sixth, phosphatidylglycerophosphatase and protein-tyrosine phosphatase dephosphorylates PGP to form phosphatidylglycerol (PG). Last, cardiolipin synthase catalyzes the synthesis of cardiolipin by transferring a phosphatidyl group from a second CDP-diacylglycerol to PG. It requires a divalent metal cation cofactor.

## Proteins
Glycerol-3-phosphate dehydrogenase [NAD(+)], cytoplasmic (GPD1, P21695); 1-Acyl-sn-glycerol-3-phosphate acyltransferase epsilon (AGPAT5, Q9NUQ2); Phosphatidate cytidylyltransferase 2 (CDS2, O95674); CDP-diacylglycerol--glycerol-3-phosphate 3-phosphatidyltransferase, mitochondrial (PGS1, Q32NB8); Phosphatidylglycerophosphatase and protein-tyrosine phosphatase 1 (PTPMT1, Q8WUK0); Cardiolipin synthase (CRLS1, Q9UJA2); Glycerol-3-phosphate acyltransferase

## Genes in the diagram
GPAM

## Metabolites
CDP-DG(18:0/18:0); Coenzyme A; Cytidine monophosphate; Cytidine triphosphate; Dihydroxyacetone phosphate; Glycerol 3-phosphate; Hydrogen Ion; LysoPA(8:0/0:0); NAD; NADH; Octanoyl-CoA; PA(8:0/14:0); PG(16:0/16:0); Phosphate; Pyrophosphate; Tetradecanoyl-CoA ; Water

## Reactions among these elements
1. Dihydroxyacetone phosphate + NADH => Glycerol 3-phosphate + NAD; enzyme: Glycerol-3-phosphate dehydrogenase [NAD(+)], cytoplasmic (GPD1)
2. Octanoyl-CoA + Glycerol 3-phosphate => Coenzyme A + LysoPA(8:0/0:0); enzyme: Glycerol-3-phosphate acyltransferase (GPAM)
3. LysoPA(8:0/0:0) + Tetradecanoyl-CoA  => Coenzyme A + PA(8:0/14:0); enzyme: 1-Acyl-sn-glycerol-3-phosphate acyltransferase epsilon

## References
PMID 16678169, PMID 21173190, PMID 22409430, PMID 16460752, PMID 24549054, PMID 7772607, PMID 14702039, PMID 17974005